Fatty acid biosynthesis in Finegoldia magna ATCC 29328
Subsystem of 334413.6 (emmamglass/PATHGENN), a genome-scale metabolic model of Finegoldia magna ATCC 29328. It holds 12 reactions and 4 genes.
The model file names no subsystems; reactions are grouped by the subsystem or pathway that their identifiers have in BiGG, VMH, KEGG or MetaCyc, so a group may be only a fragment of its pathway.
Identifiers like fma:FMG_1119 are KEGG genes, often of other species, which seem to stand in for this genome's matching genes.

reaction | equation | compartment | EC | gene rule | PMID
Fatty-Acyl-Acp Hydrolase (N-C8:0) | Octanoyl-ACP + H2O <-> octanoate + H+ + ACP | cytosol | 3.1.2.-, 3.1.2.14 | fma:FMG_1119 | -
Fatty-Acyl-Acp Hydrolase (N-C10:0) | Decanoyl-ACP + H2O <-> Decanoate + H+ + ACP | cytosol | 3.1.2.-, 3.1.2.14 | fma:FMG_1119 | -
3.1.2.21-RXN | Dodecanoyl-ACP + H2O <-> ddca + H+ + ACP | cytosol | 3.1.2.14, 3.1.2.21 | fma:FMG_1119 | -
(3R)-3-Hydroxypalmitoyl-[acyl-carrier-protein]:NADP+ oxidoreductase | R-3-hydroxypalmitoyl-acyl-carrierprotein- + NADP + 2 H+ <-> 3-oxohexadecanoyl-acp + NADPH | cytosol | 1.1.1.100, 2.3.1.85, 2.3.1.86 | fma:FMG_0818 or dwd:DSCW_59060 | -
3-Oxo-Dodecanoyl-[Acyl-Carrier Protein] Reductase | D-3-Hydroxydodecanoyl-[acp] + NADP <-> 3-oxododecanoyl-acp + NADPH | cytosol | 1.1.1.100, 2.3.1.85, 2.3.1.86 | fma:FMG_0818 or dwd:DSCW_59060 | -
(3R)-3-Hydroxydecanoyl-[acyl-carrier-protein]:NADP+ oxidoreductase | (R)-3-Hydroxydecanoyl-[acyl-carrier protein] + NADP <-> 3-oxodecanoyl-acp + NADPH + H+ | cytosol | 1.1.1.100, 2.3.1.85, 2.3.1.86 | fma:FMG_0818 or dwd:DSCW_59060 | -
3-oxoacyl-[acyl-carrier-protein] reductase | 3-Oxostearoyl-[acp] + NADPH + H+ <-> 3-Hydroxystearoyl-[acp] + NADP | cytosol | 1.1.1.100 | fma:FMG_0818 or dwd:DSCW_59060 | -
(3R)-3-Hydroxybutanoyl-[acyl-carrier protein]:NADP+ oxidoreductase | (R)-3-Hydroxybutanoyl-[acyl-carrier protein] + NADP <-> Acetoacetyl-ACP + NADPH | cytosol | 1.1.1.100, 2.3.1.85, 2.3.1.86 | fma:FMG_0818 or dwd:DSCW_59060 | -
3-Oxo-Meristoyl-[Acyl-Carrier Protein] Reductase | HMA + NADP <-> 3-oxotetradecanoyl-acp + NADPH | cytosol | 1.1.1.100, 2.3.1.85, 2.3.1.86 | fma:FMG_0818 or dwd:DSCW_59060 | -
(3R)-3-Hydroxyoctanoyl-[acyl-carrier-protein]:NADP+ oxidoreductase | (R)-3-Hydroxyoctanoyl-[acyl-carrier protein] + NADP <-> 3-oxooctanoyl-acp + NADPH + H+ | cytosol | 1.1.1.100, 2.3.1.85, 2.3.1.86 | fma:FMG_0818 or dwd:DSCW_59060 | -
3-Hydroxyhexanoyl-[Acyl-Carrier Protein] Reductase | D-3-Hydroxyhexanoyl-[acp] + NADP <-> 3-Oxohexanoyl-[acp] + NADPH | cytosol | 1.1.1.100, 2.3.1.85, 2.3.1.86 | fma:FMG_0818 or dwd:DSCW_59060 | -
Acyl-Coenzyme A Ligase | Palmitate + ATP + CoA -> Palmitoyl-CoA + PPi + AMP + H+ | cytosol | 6.2.1.3 | cdy:F3K33_18190 | -

Genes: fma:FMG_1119, fma:FMG_0818, dwd:DSCW_59060, cdy:F3K33_18190